One subsystem of AGORA 1.03 Prevotella nigrescens ATCC 33563, a genome-scale metabolic model of Prevotella nigrescens ATCC 33563: 10 reactions and 11 genes.

1. 2-Deoxy-D-ribose-5-phosphate acetaldehyde-lyase
   2-deoxy-D-ribose 5-phosphate(2-) <=> acetaldehyde + Glyceraldehyde 3-phosphate  (cytosol)
   Genes: g.28899.CDS.1832

2. Transaldolase, EC 2.2.1.2
   Glyceraldehyde 3-phosphate + Sedoheptulose 7-phosphate <=> D-Erythrose 4-phosphate + D-Fructose 6-phosphate  (cytosol)

3. Sedoheptulose 1,7-bisphosphate D-glyceraldehyde-3-phosphate-lyase, EC 4.1.2, 4.1.2.13
   Sedoheptulose 1,7-bisphosphate <=> Dihydroxyacetone phosphate + D-Erythrose 4-phosphate  (cytosol)
   Genes: g.28899.CDS.1851

4. Transketolase, EC 2.2.1.1
   D-Erythrose 4-phosphate + D-xylulose 5-phosphate(2-) <=> D-Fructose 6-phosphate + Glyceraldehyde 3-phosphate  (cytosol)
   Genes: 997352.4.peg.733

5. Transketolase, EC 2.2.1.1
   alpha-D-Ribose 5-phosphate + D-xylulose 5-phosphate(2-) <=> Glyceraldehyde 3-phosphate + Sedoheptulose 7-phosphate  (cytosol)
   Genes: 997352.4.peg.733

6. ATPSedoheptulose 7-phosphate 1-phosphotransferase, EC 2.7.1, 2.7.1.11
   ATP + Sedoheptulose 7-phosphate => ADP + proton + Sedoheptulose 1,7-bisphosphate  (cytosol)
   Genes: g.28899.CDS.43 or (g.28899.CDS.2031 or g.28899.CDS.2025)

7. Phosphopentomutase, EC 5.4.2, 5.4.2.2, 5.4.2.7
   alpha-D-Ribose 1-phosphate <=> alpha-D-Ribose 5-phosphate  (cytosol)
   Genes: g.28899.CDS.41

8. Phosphoribosylpyrophosphate Synthetase, EC 2.7.6.1
   ATP + alpha-D-Ribose 5-phosphate <=> AMP + proton + 5-Phospho-alpha-D-ribose 1-diphosphate  (cytosol)
   Genes: g.28899.CDS.660

9. Ribose-5-Phosphate Isomerase, EC 5.3.1.6
   alpha-D-Ribose 5-phosphate <=> D-ribulose 5-phosphate(2-)  (cytosol)
   Genes: 997352.4.peg.732

10. Ribulose 5-Phosphate 3-Epimerase, EC 5.1.3.1
   D-ribulose 5-phosphate(2-) <=> D-xylulose 5-phosphate(2-)  (cytosol)
   Genes: g.28899.CDS.656 or g.28899.CDS.823

Genes: g.28899.CDS.1832, g.28899.CDS.1851, g.28899.CDS.43, g.28899.CDS.2031, g.28899.CDS.2025, g.28899.CDS.41, g.28899.CDS.660, g.28899.CDS.656, g.28899.CDS.823, 997352.4.peg.732, 997352.4.peg.733

Subsystem: Pentose phosphate pathway